Vitamin A metabolism in Helicobacter pylori HP116Bi
Subsystem of AGORA2 Helicobacter pylori HP116Bi, a genome-scale metabolic model of Helicobacter pylori HP116Bi, version 2.01. It holds 4 reactions and 7 genes.
Reactions are grouped by the subsystem they have in other AGORA2 strains.

- NAD+ + All-trans-Retinol <=> H+ + NADH + All-trans-Retinal in the cytoplasm. Retinol Dehydrogenase (All-Trans) (EC 1.1.1.1, 1.1.1.105), encoded by HMPREF1437_RS03940 or WP_025450515.1 or HMPREF1437_RS10360 or WP_025450362.1.
- All-trans-Retinol <=> 11-cis-retinol in the cytoplasm. Retinol Isomerase (11-Cis) (EC 5.2.1.7), encoded by WP_001981625.1.
- Palmitoyl-CoA (n-C16:0CoA) + 11-cis-retinol <=> 11-Cis-Retinyl-Palmitate + CoA in the cytoplasm. Long-Chain-Alcohol O-Fatty-Acyltransferase (EC 2.3.1.75, 2.3.1.76, 2.3.1.135), encoded by WP_025450394.1 or HMPREF1437_RS05480.
- Acyl coenzyme A + All-trans-Retinol <=> Retinyl Ester + CoA + H+ in the cytoplasm. Acyl-CoA:retinol O-acyltransferase, encoded by HMPREF1437_RS05480 or WP_025450394.1.

Genes: WP_025450394.1, HMPREF1437_RS05480, HMPREF1437_RS03940, WP_025450515.1, HMPREF1437_RS10360, WP_025450362.1, WP_001981625.1